One subsystem of 1952006.0 (lanl/friendlyNets), a genome-scale metabolic model of Lachnospiraceae bacterium UBA2886: 6 reactions and 6 genes.
The model file names no subsystems; reactions are grouped by the subsystem or pathway that their identifiers have in BiGG, VMH, KEGG or MetaCyc, so a group may be only a fragment of its pathway.

reaction | equation | compartment | EC | gene rule | PMID
(S)-malate hydro-lyase (fumarate-forming) | L-Malate <-> H2O + Fumarate | cytosol | 4.2.1.2 | MCX4268203.1 or MCX4268194.1 | -
Isocitrate:NADP+ oxidoreductase (decarboxylating) | Isocitrate + NADP <-> NADPH + H+ + Oxalosuccinate | cytosol | 1.1.1.42 | MCX4269461.1 | -
oxalosuccinate carboxy-lyase (2-oxoglutarate-forming) | Oxalosuccinate + H+ -> 2-Oxoglutarate + CO2 | cytosol | 1.1.1.42, 4.1.1.- | MCX4269461.1 | -
isocitrate hydro-lyase (cis-aconitate-forming) | Isocitrate <-> cis-Aconitate + H2O | cytosol | 4.2.1.3 | MCX4268449.1 | -
citrate hydro-lyase (cis-aconitate-forming) | Citrate <-> H2O + cis-Aconitate | cytosol | 4.2.1.3, 4.2.1.4 | MCX4268449.1 | -
acetyl-CoA:oxaloacetate C-acetyltransferase (thioester-hydrolysing) | H2O + Acetyl-CoA + Oxaloacetate -> CoA + H+ + Citrate | cytosol | 2.3.3.1, 2.3.3.16, 2.3.3.3 | MCX4267162.1 or MCX4269459.1 | -

Genes: MCX4269461.1, MCX4268203.1, MCX4268194.1, MCX4268449.1, MCX4267162.1, MCX4269459.1

Subsystem: Citrate cycle (TCA cycle)